One subsystem of filtered-Reactions.tbl (DriesClose/Validation-PaRMMoSaHN), a genome-scale metabolic model of an organism or community that the file does not name: 11 reactions and 8 genes.

- Acetyl-CoA + carboxybiotin -> Malonyl-CoA + BIOT in the cytosol. Acetyl-CoA carbon-dioxide ligase (EC 2.1.3.15), encoded by EGBHEG_18915.
- H+ + Octanoyl-ACP + Malonyl-acyl-carrierprotein- -> CO2 + 3-oxodecanoyl-acp + ACP in the cytosol. Octanoyl-[acyl-carrier protein]:malonyl-[acyl-carrier-protein] C-acyltransferase (decarboxylating) (EC 2.3.1.179, 2.3.1.41), encoded by EGBHEG_01720 or EGBHEG_11405 or EGBHEG_18875 or EGBHEG_18895 or EGBHEG_25505 or EGBHEG_25510 or EGBHEG_25580. KEGG R04960; MetaNetX MNXR109251.
- Acetyl-CoA + ACP <-> CoA + Acetyl-ACP in the cytosol. acetyl-CoA:[acyl-carrier-protein] S-acetyltransferase (EC 2.3.1.180), encoded by EGBHEG_01720 or EGBHEG_18875 or EGBHEG_25580. KEGG R01624; MetaNetX MNXR95376.
- H+ + Malonyl-acyl-carrierprotein- + Acetyl-ACP -> CO2 + Acetoacetyl-ACP + ACP in the cytosol. Acyl-[acyl-carrier-protein]:malonyl-[acyl-carrier-protein] C-acyltransferase (decarboxylating) (EC 2.3.1.179, 2.3.1.41), encoded by EGBHEG_01720 or EGBHEG_11405 or EGBHEG_18875 or EGBHEG_18895 or EGBHEG_25505 or EGBHEG_25510 or EGBHEG_25580. KEGG R04355; MetaNetX MNXR100912.
- H+ + Myristoyl-ACP + Malonyl-acyl-carrierprotein- -> CO2 + 3-oxohexadecanoyl-acp + ACP in the cytosol. Tetradecanoyl-[acyl-carrier protein]:malonyl-[acyl-carrier-protein] C-acyltransferase (decarboxylating) (EC 2.3.1.179, 2.3.1.41), encoded by EGBHEG_01720 or EGBHEG_11405 or EGBHEG_18875 or EGBHEG_18895 or EGBHEG_25505 or EGBHEG_25510 or EGBHEG_25580. KEGG R04968; MetaNetX MNXR109257.
- H+ + Dodecanoyl-ACP + Malonyl-acyl-carrierprotein- -> CO2 + 3-oxotetradecanoyl-acp + ACP in the cytosol. dodecanoyl-[acyl-carrier-protein]:malonyl-[acyl-carrier-protein] C-acyltransferase (decarboxylating) (EC 2.3.1.179, 2.3.1.41), encoded by EGBHEG_01720 or EGBHEG_11405 or EGBHEG_18875 or EGBHEG_18895 or EGBHEG_25505 or EGBHEG_25510 or EGBHEG_25580. KEGG R04726; MetaNetX MNXR109082.
- H+ + Butyryl-ACP + Malonyl-acyl-carrierprotein- -> CO2 + 3-Oxohexanoyl-[acp] + ACP in the cytosol. butyryl-[acyl-carrier protein]:malonyl-[acyl-carrier-protein] C-acyltransferase (decarboxylating) (EC 2.3.1.179, 2.3.1.41), encoded by EGBHEG_01720 or EGBHEG_11405 or EGBHEG_18875 or EGBHEG_18895 or EGBHEG_25505 or EGBHEG_25510 or EGBHEG_25580. KEGG R04952; MetaNetX MNXR109245.
- H+ + Decanoyl-ACP + Malonyl-acyl-carrierprotein- -> CO2 + 3-oxododecanoyl-acp + ACP in the cytosol. Decanoyl-[acyl-carrier protein]:malonyl-[acyl-carrier-protein] C-acyltransferase (decarboxylating) (EC 2.3.1.179, 2.3.1.41), encoded by EGBHEG_01720 or EGBHEG_11405 or EGBHEG_18875 or EGBHEG_18895 or EGBHEG_25505 or EGBHEG_25510 or EGBHEG_25580. KEGG R04963; MetaNetX MNXR109254.
- H+ + Hexanoyl-ACP + Malonyl-acyl-carrierprotein- -> CO2 + 3-oxooctanoyl-acp + ACP in the cytosol. hexanoyl-[acyl-carrier protein]:malonyl-[acyl-carrier-protein] C-acyltransferase (decarboxylating) (EC 2.3.1.179, 2.3.1.41), encoded by EGBHEG_01720 or EGBHEG_11405 or EGBHEG_18875 or EGBHEG_18895 or EGBHEG_25505 or EGBHEG_25510 or EGBHEG_25580. KEGG R04957; MetaNetX MNXR109248.
- Acetyl-CoA + Carboxybiotin-carboxyl-carrier protein -> Malonyl-CoA + Holo-[carboxylase] in the cytosol. Acetyl-CoA:carbon-dioxide ligase (ADP-forming) (EC 2.1.3.15), encoded by EGBHEG_18915. KEGG R04386; MetaNetX MNXR95220.
- H+ + Acetyl-CoA + Malonyl-acyl-carrierprotein- -> CO2 + CoA + Acetoacetyl-ACP in the cytosol. beta-ketoacyl-ACP synthase (2) (EC 2.3.1.180), encoded by EGBHEG_18875 or EGBHEG_25580. KEGG R10707; MetaNetX MNXR100913.

Subsystem: fatty acid biosynthesis initiation I